61171.0 (lanl/friendlyNets): Cysteine and methionine metabolism
Organism: Holdemania filiformis
9 reactions and 11 genes.
The model file names no subsystems; reactions are grouped by the subsystem or pathway that their identifiers have in BiGG, VMH, KEGG or MetaCyc, so a group may be only a fragment of its pathway.

1. acetyl-CoA:L-serine O-acetyltransferase (rxn00423_c0), EC 2.3.1.30
   Acetyl-CoA + L-Serine → CoA + O-Acetyl-L-serine  (cytosol)
   Genes: WP_270190397.1

2. Methylthioadenosine methylthioribohydrolase (rxn01021_c0), EC 3.2.2.16, 3.2.2.9
   5-Methylthioadenosine + H2O ⇌ Adenine + 5-Methylthio-D-ribose  (cytosol)
   Genes: (WP_270190038.1 or WP_270189874.1) and (WP_270190038.1 or WP_270189874.1)

3. S-Adenosyl-L-homocysteine homocysteinylribohydrolase (rxn00143_c0), EC 3.2.2.9
   S-Adenosyl-homocysteine + H2O ⇌ S-Ribosylhomocysteine + Adenine  (cytosol)
   Genes: WP_270190038.1 or WP_270189874.1

4. ATP:L-methionine S-adenosyltransferase (rxn00126_c0), EC 2.5.1.6
   H2O + ATP + L-Methionine → S-Adenosyl-L-methionine + Phosphate + PPi + H+  (cytosol)
   Genes: WP_270189990.1

5. L-Cysteine:2-oxoglutarate aminotransferase (rxn00647_c0), EC 2.6.1.1, 2.6.1.3
   2-Oxoglutarate + L-Cysteine ⇌ Mercaptopyruvate + L-Glutamate  (cytosol)
   Genes: WP_270190757.1 or WP_270190756.1 or WP_270191521.1 or WP_006057547.1

6. 3-Mercaptopyruvate:cyanide sulfurtransferase (rxn02229_c0), EC 2.8.1.2
   Sulfite + Mercaptopyruvate → H2S2O3 + Pyruvate  (cytosol)

7. L-methionine:oxidized-thioredoxin S-oxidoreductase (rxn06077_c0), EC 1.8.4.13, 1.8.4.14
   H2O + L-Methionine + trdox ⇌ L-Methionine S-oxide + trdrd  (cytosol)
   Genes: WP_270191121.1 or WP_006059723.1

8. S-Adenosyl-L-homocysteine hydrolase (rxn00141_c0), EC 3.3.1.1
   H2O + S-Adenosyl-homocysteine ⇌ Homocysteine + Adenosine  (cytosol)
   Genes: WP_270191122.1

9. 5-Methyltetrahydrofolate:L-homocysteine S-methyltransferase (rxn00693_c0), EC 2.1.1.13
   L-Methionine + Tetrahydrofolate → Homocysteine + 5-Methyltetrahydrofolate  (cytosol)

Genes: WP_270190397.1, WP_270190038.1, WP_270189874.1, WP_270189990.1, WP_270190757.1, WP_270190756.1, WP_270191521.1, WP_006057547.1, WP_270191121.1, WP_006059723.1, WP_270191122.1